Fructose and mannose metabolism in Saccharomyces cerevisiae S288C
Subsystem of iTO977 (Fxe/biomodels), a genome-scale metabolic model of Saccharomyces cerevisiae S288C. It holds 6 reactions and 6 genes.

1. 1-phosphofructokinase (fructose 1-phosphate kinase) (U1_), EC 2.7.1.56
   D-fructose 1-phosphate_C6H13O9P + ATP_C10H16N5O13P3 → beta-D-fructofuranose 1,6-bisphosphate_C6H14O12P2 + ADP_C10H15N5O10P2  (cytoplasm)

2. Phosphomannomutase (SEC53), EC 5.4.2.8
   D-mannose 6-phosphate_C6H13O9P ⇌ D-mannose 1-phosphate_C6H13O9P  (cytoplasm)
   Genes: SEC53 [YFL045C]

3. Mannose-1-phosphate guanyltransferase (PSA1), EC 2.7.7.13
   D-mannose 1-phosphate_C6H13O9P + GTP_C10H16N5O14P3 → diphosphate_H4O7P2 + GDP-mannose_C16H25N5O16P2  (cytoplasm)
   Genes: PSA1 [YDL055C]

4. Mannose-6-phosphate isomerase (PMI40), EC 5.3.1.8
   D-mannose 6-phosphate_C6H13O9P ⇌ beta-D-fructofuranose 6-phosphate_C6H13O9P  (cytoplasm)
   Genes: PMI40 [YER003C]

5. 6-phosphofructo-2-kinase 1 (PFK26), EC 2.7.1.105
   ATP_C10H16N5O13P3 + beta-D-fructofuranose 6-phosphate_C6H13O9P → D-fructose 2,6-bisphosphate_C6H14O12P2 + ADP_C10H15N5O10P2  (cytoplasm)
   Genes: PFK26 [YIL107C] or PFK27 [YOL136C]

6. Fructose-2,6-bisphosphatase (FBP26), EC 3.1.3.46
   D-fructose 2,6-bisphosphate_C6H14O12P2 → phosphate_H3O4P + beta-D-fructofuranose 6-phosphate_C6H13O9P  (cytoplasm)
   Genes: FBP26 [YJL155C]

Genes: PSA1, SEC53, FBP26, PMI40, PFK26, PFK27